Fabibacter (bioasp/seed2lp): Other Amino Acid Metabolism
Organism: Roseivirga pacifica
3 reactions and 3 genes.
The model file names no subsystems; reactions are grouped by the subsystem or pathway that their identifiers have in BiGG, VMH, KEGG or MetaCyc, so a group may be only a fragment of its pathway.

1. Choline dehydrogenase (CHOLD), EC 1.1.1.1
   Choline + NAD+ => Betaine aldehyde + H+ + NADH  (cytosol)
   Genes: BMW98_RS10720 [WP_090259440_1]

2. D amino acid oxidase (DALAOX), EC 1.4.3.3
   D-Alanine + H2O + O2 => Hydrogen peroxide + Ammonium + Pyruvate  (cytosol)
   Genes: BMW98_RS18705 [WP_090260752_1]

3. G glutamyltransferase (GTMLT), EC 2.3.2.2
   L-Alanine + Reduced glutathione => Cys-Gly + 5 L Glutamyl L alanine  (cytosol)
   Genes: ggt [WP_090259087_1]

Genes: BMW98_RS10720, BMW98_RS18705, ggt